Pyruvate metabolism in Gardnerella vaginalis ATCC 14018 = JCM 11026
Subsystem of 585528.11 (emmamglass/bacterialvaginosis_interactions), a genome-scale metabolic model of Gardnerella vaginalis ATCC 14018 = JCM 11026. It holds 4 reactions and 4 genes.
The model file names no subsystems; reactions are grouped by the subsystem or pathway that their identifiers have in BiGG, VMH, KEGG or MetaCyc, so a group may be only a fragment of its pathway.
The model names genes by KEGG entries, such as gvg:HMPREF0421_20976. These are probably homologs, not this organism's own genes.

- NTP + Pyruvate ⇌ NDP + Phosphoenolpyruvate + H+ in the cytosol. NTP:pyruvate O2-phosphotransferase (EC 2.7.1.40), encoded by gvg:HMPREF0421_20976.
- H2O + CO2 + Phosphoenolpyruvate ⇌ Phosphate + Oxaloacetate + H+ in the cytosol. Phosphoenolpyruvate Carboxylase (EC 4.1.1.31), encoded by gvg:HMPREF0421_20155.
- (R)-S-Lactoylglutathione + H2O ⇌ D-Lactate + GSH + H+ in the cytosol. Glyoxalase Ii (EC 3.1.2.6), encoded by hde:HDEF_2129.
- CoA + Pyruvate ⇌ Acetyl-CoA + Formate in the cytosol. Pyruvate Formate Lyase (EC 2.3.1.54), encoded by gvg:HMPREF0421_20633.